Valine, leucine, and isoleucine metabolism in Escherichia coli (genome 562.13958)
Subsystem of BiGGr 562_13958, a genome-scale metabolic model of Escherichia coli (genome 562.13958). It holds 16 reactions and 16 genes.
The model file names no subsystems; reactions are grouped by the subsystem or pathway that their identifiers have in BiGG, VMH, KEGG or MetaCyc, so a group may be only a fragment of its pathway.

reaction | equation | compartment | EC | gene rule | PMID
IPMD: 3-isopropylmalate dehydrogenase | (2R,3S)-3-isopropylmalate(2-) + NAD(1-) -> (2S)-2-isopropyl-3-oxosuccinate(2-) + hydron + NADH(2-) | cytosol | 1.1.1.85 | ADJIJLNK_00072 or ADJIJLNK_01802 | -
OMCDC: 2-Oxo-4-methyl-3-carboxypentanoate decarboxylation | (2S)-2-isopropyl-3-oxosuccinate(2-) + hydron -> 4-methyl-2-oxopentanoate + CO2 | cytosol | 1.1.1.85 | none (spontaneous) | -
LEUTAi: leucine transaminase (irreversible) | 4-methyl-2-oxopentanoate + L-glutamate(1-) -> 2-oxoglutarate(2-) + L-leucine zwitterion | cytosol | 2.6.1.42, 2.6.1.6, 2.6.1.67 | ADJIJLNK_03759 or ADJIJLNK_04046 | -
ILETA: isoleucine transaminase | 2-oxoglutarate(2-) + L-isoleucine zwitterion <-> (S)-3-methyl-2-oxovalerate + L-glutamate(1-) | cytosol | 2.6.1.42 | ADJIJLNK_03759 | -
VALTA: valine transaminase | 2-oxoglutarate(2-) + L-valine zwitterion <-> 3-methyl-2-oxobutanoate + L-glutamate(1-) | cytosol | 2.6.1.42, 2.6.1.6 | ADJIJLNK_03759 | -
IPPS: 2-isopropylmalate synthase | 3-methyl-2-oxobutanoate + acetyl-CoA(4-) + H2O -> (2S)-2-isopropylmalate(2-) + coenzyme A(4-) + hydron | cytosol | 2.3.3.13 | ADJIJLNK_00073 | -
IPPMIb: 2-isopropylmalate hydratase | 2-isopropylmaleate(2-) + H2O <-> (2S)-2-isopropylmalate(2-) | cytosol | 4.2.1.33 | ADJIJLNK_00070 and ADJIJLNK_00071 | -
ACHBS: 2-aceto-2-hydroxybutanoate synthase | 2-oxobutanoate + hydron + pyruvate -> (S)-2-acetyl-2-hydroxybutanoate + CO2 | cytosol | 2.2.1.6 | (ADJIJLNK_03660 and ADJIJLNK_03661) or (ADJIJLNK_00075 and ADJIJLNK_00076) | -
KARA2: ketol-acid reductoisomerase (2-Acetolactate) | (S)-2-acetyl-2-hydroxybutanoate + hydron + NADPH(4-) <-> (2R,3R)-2,3-dihydroxy-3-methylpentanoate + NADP(3-) | cytosol | 1.1.1.86 | ADJIJLNK_03763 | -
DHAD2: Dihydroxy-acid dehydratase (2,3-dihydroxy-3-methylpentanoate) | (2R,3R)-2,3-dihydroxy-3-methylpentanoate -> (S)-3-methyl-2-oxovalerate + H2O | cytosol | 4.2.1.9 | ADJIJLNK_03760 | -
KARA1: ketol-acid reductoisomerase (2,3-dihydroxy-3-methylbutanoate) | (R)-2,3-dihydroxy-3-methylbutanoate + NADP(3-) <-> (2S)-2-hydroxy-2-methyl-3-oxobutanoate + hydron + NADPH(4-) | cytosol | 1.1.1.383, 1.1.1.86 | ADJIJLNK_03763 | -
ACLS: acetolactate synthase | hydron + 2 pyruvate -> (2S)-2-hydroxy-2-methyl-3-oxobutanoate + CO2 | cytosol | 2.2.1.6 | (ADJIJLNK_00075 and ADJIJLNK_00076) or (ADJIJLNK_03660 and ADJIJLNK_03661) | -
VPAMTr: Valine-pyruvate aminotransferase | 3-methyl-2-oxobutanoate + L-alanine <-> pyruvate + L-valine zwitterion | cytosol | 2.6.1.66 | ADJIJLNK_03558 | -
DHAD1: dihydroxy-acid dehydratase (2,3-dihydroxy-3-methylbutanoate) | (R)-2,3-dihydroxy-3-methylbutanoate -> 3-methyl-2-oxobutanoate + H2O | cytosol | 4.2.1.9 | ADJIJLNK_03760 | -
IPPMIa: 3-isopropylmalate dehydratase | (2R,3S)-3-isopropylmalate(2-) <-> 2-isopropylmaleate(2-) + H2O | cytosol | 4.2.1.33 | ADJIJLNK_00070 and ADJIJLNK_00071 | -
THRD_L: L-threonine deaminase | L-threonine zwitterion -> 2-oxobutanoate + ammonium | cytosol | 4.3.1.19 | ADJIJLNK_03761 or ADJIJLNK_03100 | -